One subsystem of AGORA2 Streptococcus agalactiae FSL S3 005, a genome-scale metabolic model of Streptococcus agalactiae FSL S3 005, version 2.01: 14 reactions and 17 genes.

1. NAD Kinase, EC 2.7.1.23
   ATP + NAD+ -> ADP + H+ + NADP+  (cytosol)
   Genes: SAG0046_RS118700

2. NAD kinase (dTTP), EC 2.7.1.23
   dTTP + NAD+ -> dTDP + H+ + NADP+  (cytosol)
   Genes: SAG0046_RS118700

3. nicotinamide-nucleotide adenylyltransferase, EC 2.7.7.1, 2.7.7.18
   ATP + H+ + NMN -> NAD+ + Diphosphate  (cytosol)
   Genes: SAG0046_RS114360

4. NMN phosphatase, EC 3.1.3.2
   ADP + H+ + NMN -> ATP + N-Ribosylnicotinamide  (cytosol)
   Genes: SAG0046_RS112640

5. Purine-Nucleoside Phosphorylase, EC 2.4.2.-, 2.4.2.1
   phosphate + N-Ribosylnicotinamide <-> H+ + Nicotinamide + alpha-D-Ribose 1-phosphate  (cytosol)
   Genes: (SAG0046_RS113330 or SAG0046_RS113340) or SAG0046_RS113330 or (deoD [WP_000022113.1] or WP_000173383.1)

6. nicotinamidase, EC 3.5.1.19
   H2O + Nicotinamide -> Nicotinate + Ammonium  (cytosol)
   Genes: SAG0046_RS114300

7. NAPRTase, EC 2.4.2.11
   H+ + Nicotinate + 5-Phospho-alpha-D-ribose 1-diphosphate -> Nicotinate D-ribonucleotide + Diphosphate  (cytosol)
   Genes: QOR44_RS01680 [WP_000276183.1] or SAG0046_RS118390

8. Nicotinate-Nucleotide Adenylyltransferase, EC 2.7.7.1, 2.7.7.18
   ATP + H+ + Nicotinate D-ribonucleotide -> Deamino-NAD+ + Diphosphate  (cytosol)
   Genes: 1154804.3.1440_4.peg

9. NAD synthase (nh3), EC 6.3.1.5, 6.3.5.1
   ATP + Deamino-NAD+ + Ammonium -> AMP + H+ + NAD+ + Diphosphate  (cytosol)
   Genes: 1154804.3.616.peg

10. NAD Synthase (Glutamine-Hydrolysing), EC 6.3.5.1
   ATP + Deamino-NAD+ + L-glutamine + H2O -> AMP + L-glutamate + H+ + NAD+ + Diphosphate  (cytosol)
   Genes: WP_001042260.1

11. Nicotinate-nucleotide dimethylbenzimidazole phosphoribosyltransferase, EC 2.4.2.21
   5,6-Dimethylbenzimidazole + Nicotinate D-ribonucleotide -> N1-(5-Phospho-alpha-D-ribosyl)-5,6-dimethylbenzimidazole + H+ + Nicotinate  (cytosol)

12. nucleotide phosphatase, EC 2.4.2.1
   H+ + Nicotinate + alpha-D-Ribose 1-phosphate <-> Nicotinate D-ribonucleoside + phosphate  (cytosol)
   Genes: (SAG0046_RS113340 or SAG0046_RS113330) or (WP_000173383.1 or deoD [WP_000022113.1])

13. Nicotinate D-Ribonucleotide Phosphohydrolase, EC 3.1.3.-, 3.1.3.5
   H2O + Nicotinate D-ribonucleotide -> Nicotinate D-ribonucleoside + phosphate  (cytosol)
   Genes: SAG0046_RS112915

14. NADH peroxidase
   Hydrogen peroxide + H+ + NADH -> 2 H2O + NAD+  (cytosol)
   Genes: (WP_000137258.1 or SAG0046_RS118295 or SAG0046_RS119720) or (WP_000137258.1 or SAG0046_RS118295 or SAG0046_RS119720)

Genes: SAG0046_RS118700, 1154804.3.616.peg, WP_001042260.1, QOR44_RS01680, SAG0046_RS118390, SAG0046_RS114360, SAG0046_RS112640, SAG0046_RS114300, 1154804.3.1440_4.peg, SAG0046_RS113340, SAG0046_RS113330, WP_000173383.1, deoD, WP_000137258.1, SAG0046_RS118295, SAG0046_RS119720, SAG0046_RS112915

Subsystem: NAD metabolism